One subsystem of Lactobacillus paracasei strain 275_LPAR (Tjmoutinho/Lactobacillus), a genome-scale metabolic model of Lacticaseibacillus paracasei: 10 reactions and 14 genes.
The model file names no subsystems; reactions are grouped by the subsystem or pathway that their identifiers have in BiGG, VMH, KEGG or MetaCyc, so a group may be only a fragment of its pathway.

1. acetyl-CoA:L-serine O-acetyltransferase, EC 2.3.1.30
   Acetyl-CoA + L-Serine => CoA + O-Acetyl-L-serine  (cytosol)
   Genes: 1597_._27_._peg_._3235

2. O3-acetyl-L-serine:hydrogen-sulfide 2-amino-2-carboxyethyltransferase, EC 2.5.1.47, 2.5.1.65
   H2S + O-Acetyl-L-serine => Acetate + L-Cysteine  (cytosol)
   Genes: 1597_._27_._peg_._1461

3. L-Cysteine hydrogen-sulfide-lyase (deaminating; pyruvate-forming), EC 4.1.99.1, 4.4.1.1, 4.4.1.28
   H2O + L-Cysteine => NH3 + Pyruvate + H+ + H2S  (cytosol)
   Genes: (1597_._27_._peg_._2504 or 1597_._27_._peg_._3234) or 1597_._27_._peg_._490

4. Methylthioadenosine methylthioribohydrolase, EC 3.2.2.16, 3.2.2.9
   H2O + 5-Methylthioadenosine <=> Adenine + 5-Methylthio-D-ribose  (cytosol)
   Genes: 1597_._27_._peg_._2826 and 1597_._27_._peg_._2826

5. S-Adenosyl-L-homocysteine homocysteinylribohydrolase, EC 3.2.2.9
   H2O + S-Adenosyl-homocysteine <=> Adenine + S-Ribosylhomocysteine  (cytosol)
   Genes: 1597_._27_._peg_._2826 and 1597_._27_._peg_._2826

6. 3-Mercaptolactate:NAD+ oxidoreductase, EC 1.1.1.27
   NAD + 3-Mercaptolactate <=> NADH + H+ + Mercaptopyruvate  (cytosol)
   Genes: 1597_._27_._peg_._2331 or 1597_._27_._peg_._2573 or 1597_._27_._peg_._26 or 1597_._27_._peg_._2847

7. S-Adenosyl-L-homocysteine hydrolase, EC 3.3.1.1
   H2O + S-Adenosyl-homocysteine <=> Homocysteine + Adenosine  (cytosol)
   Genes: 1597_._27_._peg_._2216

8. 5-Methyltetrahydropteroyltri-L-glutamate:L-homocysteine S-methyltransferase, EC 2.1.1.14
   Homocysteine + 5-Methyltetrahydropteroyltri-L-glutamate <=> L-Methionine + Tetrahydropteroyltri-L-glutamate  (cytosol)
   Genes: 1597_._27_._peg_._36

9. ATP:L-methionine S-adenosyltransferase, EC 2.5.1.6
   H2O + ATP + L-Methionine => Phosphate + PPi + S-Adenosyl-L-methionine + H+  (cytosol)
   Genes: 1597_._27_._peg_._669

10. Succinyl-CoA:L-homoserine O-succinyltransferase, EC 2.3.1.46
   Succinyl-CoA + L-Homoserine => CoA + O-Succinyl-L-homoserine  (cytosol)
   Genes: 1597_._27_._peg_._1460

Genes: 1597_._27_._peg_._3235, 1597_._27_._peg_._2826, 1597_._27_._peg_._1461, 1597_._27_._peg_._36, 1597_._27_._peg_._2504, 1597_._27_._peg_._3234, 1597_._27_._peg_._490, 1597_._27_._peg_._669, 1597_._27_._peg_._2331, 1597_._27_._peg_._2573, 1597_._27_._peg_._26, 1597_._27_._peg_._2847, 1597_._27_._peg_._2216, 1597_._27_._peg_._1460

Subsystem: Cysteine and methionine metabolism